De Novo Triacylglycerol Biosynthesis TG(24:0/22:6(4Z,7Z,10Z,13Z,16Z,19Z)/18:1(9Z)) (SMP0020622, PW021497)

Organism: Homo sapiens
Category: Metabolite Pathway / Metabolic

Summary:
A triglyceride (TG, triacylglycerol, TAG, or triacylglyceride) is an ester derived from glycerol and three fatty acids. Triglycerides are the main constituents of body fat in humans and other animals, as well as vegetable fat. They are also present in the blood to enable the bidirectional transference of adipose fat and blood glucose from the liver, and are a major component of human skin oils. (Wikipedia) De novo biosynthesis of triglycerides is also known as the phosphatidic acid pathway, and it is mainly associated with the liver and adipose tissue. All membrane-localized enzymes are coloured dark green in the image. First, dihydroxyacetone phosphate (or glycerone phosphate) from glycolysis is used by the cytosolic enzyme glycerol-3-phosphate dehydrogenase [NAD(+)] to synthesize sn-glycerol 3-phosphate. Second, the mitochondrial outer membrane enzyme glycerol-3-phosphate acyltransferase esterifies an acyl-group to the sn-1 position of sn-glycerol 3-phosphate to form 1-acyl-sn-glycerol 3-phosphate (lysophosphatidic acid or LPA). The next three steps are localized to the endoplasmic reticulum membrane. The enzyme 1-acyl-sn-glycerol-3-phosphate acyltransferase converts LPA into phosphatidic acid (1,2-diacyl-sn-glycerol 3-phosphate) by esterifying an acyl-group to the sn-2 position of the glycerol backbone. Next, magnesium-dependent phosphatidate phosphatase catalyzes the conversion of phosphatidic acid into diacylglycerol. Last, the enzyme diacylglycerol O-acyltransferase synthesizes triacylglycerol from diacylglycerol and a fatty acyl-CoA.

Reactions and transport:
1. NADH + Dihydroxyacetone phosphate + Hydrogen Ion => NAD + Glycerol 3-phosphate; catalyst: Glycerol-3-phosphate dehydrogenase [NAD(+)], cytoplasmic (GPD1)
2. Tetracosanoyl-CoA + Glycerol 3-phosphate => Coenzyme A + LPA(24:0/0:0); catalyst: Glycerol-3-phosphate acyltransferase 1, mitochondrial (GPAM)
3. Docosahexaenoyl-CoA + LPA(24:0/0:0) => Coenzyme A + PA(24:0/22:6(4Z,7Z,10Z,13Z,16Z,19Z)); catalyst: 1-acyl-sn-glycerol-3-phosphate acyltransferase alpha (AGPAT1)
4. Water + PA(24:0/22:6(4Z,7Z,10Z,13Z,16Z,19Z)) => DG(24:0/22:6(4Z,7Z,10Z,13Z,16Z,19Z)/0:0) + Phosphate; catalyst: Phosphatidate phosphatase LPIN1 (LPIN1)
5. Oleoyl-CoA + DG(24:0/22:6(4Z,7Z,10Z,13Z,16Z,19Z)/0:0) => Coenzyme A + TG(24:0/22:6(4Z,7Z,10Z,13Z,16Z,19Z)/18:1(9Z)); catalyst: Diacylglycerol O-acyltransferase 1 (DGAT1)

Linked pathways:
Glycolysis via Dihydroxyacetone phosphate

Proteins:
Glycerol-3-phosphate acyltransferase 1, mitochondrial (GPAM, Q9HCL2); Glycerol-3-phosphate dehydrogenase [NAD(+)], cytoplasmic (GPD1, P21695); 1-acyl-sn-glycerol-3-phosphate acyltransferase alpha (AGPAT1, Q99943); Diacylglycerol O-acyltransferase 1 (DGAT1, O75907); Phosphatidate phosphatase LPIN1 (LPIN1, Q14693)

Metabolites:
Coenzyme A; DG(24:0/22:6(4Z,7Z,10Z,13Z,16Z,19Z)/0:0); Dihydroxyacetone phosphate; Docosahexaenoyl-CoA; Glycerol 3-phosphate; Hydrogen Ion; LPA(24:0/0:0); NAD; NADH; Oleoyl-CoA; PA(24:0/22:6(4Z,7Z,10Z,13Z,16Z,19Z)); Phosphate; TG(24:0/22:6(4Z,7Z,10Z,13Z,16Z,19Z)/18:1(9Z)); Tetracosanoyl-CoA; Water

References:
PMID 18238778, PMID 21873652, PMID 16214399, PMID 8944226, PMID 24549054, PMID 7772607, PMID 14702039, PMID 17974005